# Tyrosine metabolism - Azospirillum sp. B510
KEGG pathway azl00350
Organism: Azospirillum sp. B510 (Prokaryotes > Bacteria > Alphaproteobacteria > Azospirillum)
The steps and any description are KEGG's general ones. This genome's genes are matched to them by orthology.
Class: Metabolism > Amino acid metabolism

Tyrosine degradation, tyrosine => homogentisate (module M00044, complete in this genome):
(1) L-Tyrosine <=> 3-(4-Hydroxyphenyl)pyruvate. L-Tyrosine + 2-Oxoglutarate <=> 3-(4-Hydroxyphenyl)pyruvate + L-Glutamate (R00734, EC 2.6.1.1, 2.6.1.57, 2.6.1.9). Catalysed by aspartate aminotransferase: aspB (AZL_001910); histidinol-phosphate aminotransferase: hisC (AZL_a03920), hisC (AZL_012940); aromatic-amino-acid transaminase: aspC (AZL_c02140).
(2) 3-(4-Hydroxyphenyl)pyruvate => Homogentisate. 3-(4-Hydroxyphenyl)pyruvate + Oxygen <=> Homogentisate + CO2 (R02521, EC 1.13.11.27). Catalysed by 4-hydroxyphenylpyruvate dioxygenase: AZL_d02430.
(3) Homogentisate => 4-Maleylacetoacetate. Homogentisate + Oxygen <=> 4-Maleylacetoacetate (R02519, EC 1.13.11.5). Catalysed by homogentisate 1,2-dioxygenase: hmgA (AZL_024670), hmgA (AZL_d04870).
(4) 4-Maleylacetoacetate <=> 4-Fumarylacetoacetate (R03181, EC 5.2.1.2). Catalysed by maleylacetoacetate isomerase: maiA (AZL_a09240), maiA (AZL_024560).
(5) 4-Fumarylacetoacetate => Acetoacetate + Fumarate. Acetoacetate + Fumarate <=> 4-Fumarylacetoacetate + H2O (R01364, EC 3.7.1.2). Catalysed by fumarylacetoacetate (FAA) hydrolase: AZL_024660, AZL_c03740.

Further reactions:
3,4-Dihydroxyphenylacetaldehyde => 3,4-Dihydroxyphenylacetate. 3,4-Dihydroxyphenylacetaldehyde + NAD+ + H2O <=> 3,4-Dihydroxyphenylacetate + NADH + H+ (R03300, EC 1.2.1.39). Catalysed by phenylacetaldehyde dehydrogenase: AZL_a08940.
Tyramine => 4-Hydroxyphenylacetaldehyde. Tyramine + H2O + Oxygen <=> 4-Hydroxyphenylacetaldehyde + Ammonia + Hydrogen peroxide (R02382, EC 1.4.3.4, 1.4.3.-). Catalysed by monoamine oxidase: AZL_b03560; tyramine oxidase subunit A: AZL_a08770; tyramine oxidase subunit B: ocd (AZL_a08790).
4-Hydroxyphenylacetaldehyde <=> 4-Hydroxyphenylacetate. 4-Hydroxyphenylacetaldehyde + NAD+ + H2O <=> 4-Hydroxyphenylacetate + NADH + H+ (R02695, EC 1.2.1.39). Catalysed by phenylacetaldehyde dehydrogenase: AZL_a08940.
2,5-Dihydroxybenzoate => Maleylpyruvate. 2,5-Dihydroxybenzoate + Oxygen <=> Maleylpyruvate (R02656, EC 1.13.11.4). Catalysed by gentisate 1,2-dioxygenase: AZL_a09180.
3-Fumarylpyruvate => Pyruvate + Fumarate. 3-Fumarylpyruvate + H2O <=> Fumarate + Pyruvate (R01085, EC 3.7.1.20). Catalysed by fumarylpyruvate hydrolase: AZL_a09250, AZL_026390.
4-Hydroxyphenylacetaldehyde => 4-Hydroxyphenylethanol. 4-Hydroxyphenylethanol + NAD+ <=> 4-Hydroxyphenylacetaldehyde + NADH + H+ (R04304, EC 1.1.1.90). Catalysed by aryl-alcohol dehydrogenase: AZL_c01090.
Succinate semialdehyde => Succinate. Succinate semialdehyde + NAD+ + H2O <=> Succinate + NADH + H+ (R00713, EC 1.2.1.16). Catalysed by succinate-semialdehyde dehydrogenase / glutarate-semialdehyde dehydrogenase: gabD (AZL_c00270), gabD (AZL_c03220).
Succinate semialdehyde => Succinate. Succinate semialdehyde + NADP+ + H2O <=> Succinate + NADPH + H+ (R00714, EC 1.2.1.16, 1.2.1.79). Catalysed by succinate-semialdehyde dehydrogenase / glutarate-semialdehyde dehydrogenase: gabD.
Dopamine => 3,4-Dihydroxyphenylacetaldehyde. Dopamine + H2O + Oxygen <=> 3,4-Dihydroxyphenylacetaldehyde + Ammonia + Hydrogen peroxide (R04300, EC 1.4.3.4, 1.4.3.-). Catalysed by monoamine oxidase: AZL_b03560; tyramine oxidase subunit A: AZL_a08770; tyramine oxidase subunit B: ocd.
3-Methoxytyramine => 3-Methoxy-4-hydroxyphenylacetaldehyde. 3-Methoxytyramine + H2O + Oxygen <=> 3-Methoxy-4-hydroxyphenylacetaldehyde + Hydrogen peroxide + Ammonia (R04890, EC 1.4.3.4). Catalysed by monoamine oxidase: AZL_b03560.
L-Noradrenaline => 3,4-Dihydroxymandelaldehyde. L-Noradrenaline + H2O + Oxygen <=> 3,4-Dihydroxymandelaldehyde + Ammonia + Hydrogen peroxide (R02532, EC 1.4.3.4). Catalysed by monoamine oxidase: AZL_b03560.
L-Normetanephrine => 3-Methoxy-4-hydroxyphenylglycolaldehyde. L-Normetanephrine + H2O + Oxygen <=> 3-Methoxy-4-hydroxyphenylglycolaldehyde + Ammonia + Hydrogen peroxide (R04893, EC 1.4.3.4). Catalysed by monoamine oxidase: AZL_b03560.
L-Adrenaline => 3,4-Dihydroxymandelaldehyde. L-Adrenaline + H2O + Oxygen <=> 3,4-Dihydroxymandelaldehyde + Methylamine + Hydrogen peroxide (R02919, EC 1.4.3.4). Catalysed by monoamine oxidase: AZL_b03560.
L-Metanephrine => 3-Methoxy-4-hydroxyphenylglycolaldehyde. L-Metanephrine + H2O + Oxygen <=> 3-Methoxy-4-hydroxyphenylglycolaldehyde + Hydrogen peroxide + Methylamine (R04894, EC 1.4.3.4). Catalysed by monoamine oxidase: AZL_b03560.
(R)-3-(4-Hydroxyphenyl)lactate <=> 3-(4-Hydroxyphenyl)pyruvate. (R)-3-(4-Hydroxyphenyl)lactate + NAD+ <=> 3-(4-Hydroxyphenyl)pyruvate + NADH + H+ (R03337, EC 1.1.1.237). Catalysed by hydroxycarboxylate dehydrogenase B: AZL_a06180, AZL_a00760.
(R)-3-(4-Hydroxyphenyl)lactate <=> 3-(4-Hydroxyphenyl)pyruvate. (R)-3-(4-Hydroxyphenyl)lactate + NADP+ <=> 3-(4-Hydroxyphenyl)pyruvate + NADPH + H+ (R03339, EC 1.1.1.237). Catalysed by hydroxycarboxylate dehydrogenase B: AZL_a06180, AZL_a00760.
3,4-Dihydroxyphenylethyleneglycol <=> 3,4-Dihydroxymandelaldehyde. 3,4-Dihydroxyphenylethyleneglycol + NAD+ <=> 3,4-Dihydroxymandelaldehyde + NADH + H+ (R04880, EC 1.1.1.1). Catalysed by alcohol dehydrogenase: adh (AZL_c00300); S-(hydroxymethyl)glutathione dehydrogenase / alcohol dehydrogenase: AZL_c02590; acetaldehyde dehydrogenase / alcohol dehydrogenase: adh (AZL_a08020).

Compounds on the reference map, across all species:
Pyruvate; Succinate; L-Tyrosine; Fumarate; Phenol; Acetoacetate; Succinate semialdehyde; 3,4-Dihydroxy-L-phenylalanine; Tyramine; Hydroquinone; Homogentisate; L-Noradrenaline; 2,5-Dihydroxybenzoate; 4-Hydroxyphenylacetate; L-Adrenaline; 4-Coumarate; Dopaquinone; 4-Maleylacetoacetate; 3,5-Diiodo-L-tyrosine; 4-Fumarylacetoacetate; 3,4-Dihydroxyphenylacetate; 3-(4-Hydroxyphenyl)pyruvate; Maleic acid; L-Dopachrome; Thyroxine; Rosmarinate; Maleylpyruvate; N-Methyltyramine; Triiodothyronine; 3-Fumarylpyruvate; 3-Iodo-L-tyrosine; 2-Oxohept-3-enedioate; 4-Chlorophenylacetate; Dopamine; 4-Hydroxyphenylacetaldehyde; (R)-3-(4-Hydroxyphenyl)lactate; 3,4-Dihydroxyphenylacetaldehyde; 3-(3,4-Dihydroxyphenyl)pyruvate; 5-Carboxy-2-oxohept-3-enedioate; 5,6-Dihydroxyindole-2-carboxylate; 5-Carboxymethyl-2-hydroxymuconate; 3-Amino-3-(4-hydroxyphenyl)propanoate; 2-Hydroxy-5-carboxymethylmuconate semialdehyde; 4-(L-Alanin-3-yl)-2-hydroxy-cis,cis-muconate 6-semialdehyde; 5-(L-Alanin-3-yl)-2-hydroxy-cis,cis-muconate 6-semialdehyde; 4-Hydroxyphenylacetyl-CoA; 2-Hydroxy-3-(4-hydroxyphenyl)propenoate; 3,4-Dihydroxyphenylethyleneglycol; 3,4-Dihydroxymandelaldehyde; 5,6-Dihydroxyindole; Indole-5,6-quinone; 3,4-Dihydroxymandelate; 3-Methoxy-4-hydroxyphenylacetaldehyde; Homovanillate; 3-Methoxy-4-hydroxyphenylglycolaldehyde; 3-Methoxy-4-hydroxymandelate; Gentisate aldehyde; 3-Methoxytyramine; L-Metanephrine; L-Normetanephrine; 3-Hydroxyphenylacetate; 3-Methoxy-4-hydroxyphenylethyleneglycol; 4-Hydroxyphenylacetylglutamic acid; p-Hydroxyphenylacetylglycine; 2-Hydroxyhepta-2,4-dienedioate; 2-Carboxy-2,3-dihydro-5,6-dihydroxyindole; 4-Hydroxyphenylethanol; Salidroside; Stizolobate; Stizolobinate; Hordenine; 2,4-Dihydroxyhept-2-enedioate; 3,4-Dihydroxyphenylpropanoate; Cysteinyldopa; Phaeomelanin; Eumelanin; 5,6-Indolequinone-2-carboxylic acid; (R)-3-(3,4-Dihydroxyphenyl)lactate

Modules complete in this genome:
Tyrosine degradation, tyrosine => homogentisate (M00044)

Related pathways:
Citrate cycle (TCA cycle); Phenylalanine metabolism; Phenylalanine, tyrosine and tryptophan biosynthesis; Pyruvate metabolism; Dioxin degradation; Butanoate metabolism
